draft (petemeng/metagenomics-best-practices): Alternate Carbon Metabolism
Organism: an organism or community that the file does not name
102 reactions and 90 genes.
The model file names no subsystems; reactions are grouped by the subsystem or pathway that their identifiers have in BiGG, VMH, KEGG or MetaCyc, so a group may be only a fragment of its pathway.

reaction | equation | compartment | EC | gene rule | PMID
1,3-propanediol dehydrogenase | 3-Hydroxypropanal + H+ + NADPH <-> 1,3-Propanediol + NADP+ | cytosol | - | - | -
N-acetylmuramate 6-phosphate hydrolase | N-acetylmuramate 6-phosphate + H2O -> N-Acetyl-D-glucosamine 6-phosphate + D-Lactate | cytosol | 4.2.1.126 | SGB_021__k141_41254_7 | -
N-acetylglucosamine-6-phosphate deacetylase | N-Acetyl-D-glucosamine 6-phosphate + H2O -> Acetate + D-Glucosamine 6-phosphate | cytosol | 3.5.1.25 | SGB_021__k141_54383_5 or SGB_021__k141_935_2 | -
Glucosamine-6-phosphate deaminase | D-Glucosamine 6-phosphate + H2O -> D-Fructose 6-phosphate + Ammonium | cytosol | 3.5.99.6 | SGB_021__k141_5328_3 | -
D-fructose 6-phosphate phosphatase | D-Fructose 6-phosphate + H2O -> D-Fructose + Phosphate | cytosol | - | SGB_021__k141_6900_2 | -
Hexokinase (D-fructose:ATP) | ATP + D-Fructose -> ADP + D-Fructose 6-phosphate + H+ | cytosol | 2.7.1.1, 2.7.1.4 | SGB_021__k141_37767_4 | -
Mannose-6-phosphate isomerase | D-Mannose 6-phosphate <-> D-Fructose 6-phosphate | cytosol | 5.3.1.8 | SGB_021__k141_3376_5 or SGB_021__k141_44747_2 | -
Sorbitol-6-phosphate dehydrogenase | NAD+ + D-Sorbitol 6-phosphate <-> D-Fructose 6-phosphate + H+ + NADH | cytosol | 1.1.1.140 | - | -
Xylose isomerase | D-Glucose <-> D-Fructose | cytosol | 5.3.1.5 | SGB_021__k141_44375_1 | -
N-acetylmannosamine 6-phosphate epimerase | N-Acetyl-D-mannosamine 6-phosphate <-> N-Acetyl-D-glucosamine 6-phosphate | cytosol | 5.1.3.9 | - | -
N-Acetylneuraminate lyase | N-Acetylneuraminate -> N-Acetyl-D-mannosamine + Pyruvate | cytosol | 4.1.3.3 | SGB_021__k141_54039_1 | -
2-dehydro-3-deoxy-D-arabinonate Aldolase | 2-dehydro-3-deoxy-D-arabinonate <-> Glycolaldehyde + Pyruvate | cytosol | - | SGB_021__k141_29732_13 | -
Adenosine hydrolase | Adenosine + H2O -> Adenine + D-Ribose | cytosol | 3.2.2.1, 3.2.2.7, 3.2.2.8 | SGB_021__k141_21113_4 or SGB_021__k141_41855_4 | -
Ribokinase | ATP + D-Ribose -> ADP + H+ + Alpha-D-Ribose 5-phosphate | cytosol | 2.7.1.15 | SGB_021__k141_42794_2 | -
Ribose 5-phosphate phosphatase | H2O + Alpha-D-Ribose 5-phosphate -> Phosphate + D-Ribose | cytosol | - | SGB_021__k141_23095_4 or SGB_021__k141_6900_2 | -
Alcohol dehydrogenase (methanol) | Methanol + NAD+ <-> Formaldehyde + H+ + NADH | cytosol | 1.1.1.244 | SGB_021__k141_24676_2 | -
Alcohol dehydrogenase (glycerol) | D-Glyceraldehyde + H+ + NADH <-> Glycerol + NAD+ | cytosol | 1.1.1.21, 1.1.1.72 | SGB_021__k141_20936_3 or SGB_021__k141_47743_2 | -
Glycerol kinase | ATP + Glycerol -> ADP + Glycerol 3-phosphate + H+ | cytosol | 2.7.1.30 | SGB_021__k141_7990_2 | -
Glycerol-3-phosphatase | Glycerol 3-phosphate + H2O -> Glycerol + Phosphate | cytosol | 3.1.3.2, 3.1.3.21 | SGB_021__k141_23095_4 | -
Alcohol dehydrogenase (butanol) | Butanol + NAD+ <-> Butanal + H+ + NADH | cytosol | 1.1.1.- | SGB_021__k141_20936_3 | -
Aldehyde dehydrogenase (butanal, NAD) | Butanal + H2O + NAD+ -> Butyrate (n-C4:0) + 2 H+ + NADH | cytosol | - | SGB_021__k141_40548_2 | -
Acetyl-CoA:butyrate-CoA transferase | Acetyl-CoA + Butyrate (n-C4:0) -> Acetate + Butanoyl-CoA | cytosol | 2.8.3.8 | - | -
Aldehyde dehydrogenase (phenylacetaldehyde, NAD) | H2O + NAD+ + Phenylacetaldehyde <-> 2 H+ + NADH + Phenylacetic acid | cytosol | 1.2.1.39, 1.2.1.5 | SGB_021__k141_40548_2 or SGB_021__k141_45155_50 | -
Phenylacetate-CoA ligase | ATP + CoA + Phenylacetic acid -> AMP + Phenylacetyl-CoA + Diphosphate | cytosol | 6.2.1.30 | SGB_021__k141_29097_7 | -
Phenylacetyl-CoA thioesterase | H2O + Phenylacetyl-CoA -> CoA + H+ + Phenylacetic acid | cytosol | - | - | -
Aldehyde dehydrogenase (propanal, NADP) | H2O + NADP+ + Propanal -> 2 H+ + NADPH + Propionate (n-C3:0) | cytosol | - | SGB_021__k141_10811_12 | -
Propionate kinase | ADP + Propanoyl phosphate <-> ATP + Propionate (n-C3:0) | cytosol | 2.7.2.15 | SGB_021__k141_1773_8 or SGB_021__k141_53581_1 | -
Allantoate amidohydrolase | Allantoate + 2 H2O + 2 H+ -> CO2 + 2 Ammonium + (-)-Ureidoglycolate | cytosol | 3.5.3.9 | SGB_021__k141_23774_11 | -
Altronate hydrolase | D-Altronate -> 2-Dehydro-3-deoxy-D-gluconate + H2O | cytosol | 4.2.1.7 | SGB_021__k141_54714_28 | -
2-dehydro-3-deoxygluconokinase | 2-Dehydro-3-deoxy-D-gluconate + ATP -> 2-Dehydro-3-deoxy-D-gluconate 6-phosphate + ADP + H+ | cytosol | 2.7.1.178, 2.7.1.45 | SGB_021__k141_55216_6 | -
L-arabinose isomerase | L-Arabinose <-> L-Ribulose | cytosol | 5.3.1.4, 5.3.1.5 | - | -
L-ribulokinase (L-ribulose) | ATP + L-Ribulose -> ADP + H+ + L-Ribulose 5-phosphate | cytosol | 2.7.1.16 | SGB_021__k141_27429_2 | -
L-ribulose-phosphate 4-epimerase | L-Ribulose 5-phosphate <-> D-Xylulose 5-phosphate | cytosol | 5.1.3.4 | SGB_021__k141_12179_14 or SGB_021__k141_56191_1 | -
6-phospho-beta-glucosidase | 6-Phospho-beta-D-glucosyl-(1,4)-D-glucose + H2O -> D-Glucose 6-phosphate + D-Glucose | cytosol | - | - | -
Phosphoglucomutase | D-Glucose 1-phosphate <-> D-Glucose 6-phosphate | cytosol | 5.4.2.2, 5.4.2.5, 5.4.2.8 | SGB_021__k141_27389_5 or SGB_021__k141_6900_2 | -
3,5-cyclic-nucleotide phosphodiesterase | Cyclic diguanosine monophosphate + H2O -> 5-Phosphoguanylyl(3->5)guanosine + H+ | cytosol | - | SGB_021__k141_12747_2 or SGB_021__k141_13296_4 or SGB_021__k141_16776_3 or SGB_021__k141_27481_2 or SGB_021__k141_38920_2 or SGB_021__k141_42634_2 or SGB_021__k141_46752_9 or SGB_021__k141_55680_2 or SGB_021__k141_7035_2 | -
Cytidine hydrolase | Cytidine + H2O -> Cytosine + D-Ribose | cytosol | 3.2.2.3, 3.2.2.8 | SGB_021__k141_21113_4 or SGB_021__k141_41855_4 | -
Diacetylchitobiose-6-phosphate hydrolase | Diacetylchitobiose-6-phosphate + H2O -> N-Acetyl-D-glucosamine 6-phosphate + N-Acetyl-D-glucosamine | cytosol | - | - | -
Deoxyribokinase | ATP + Deoxyribose -> 2-Deoxy-D-ribose 5-phosphate + ADP + H+ | cytosol | 2.7.1.15 | SGB_021__k141_42794_2 | -
Deoxyribose-phosphate aldolase | 2-Deoxy-D-ribose 5-phosphate -> Acetaldehyde + Glyceraldehyde 3-phosphate | cytosol | 4.1.2.4 | SGB_021__k141_14718_3 | -
Aldehyde dehydrogenase (acetaldehyde, NAD) | Acetaldehyde + H2O + NAD+ -> Acetate + 2 H+ + NADH | cytosol | 1.2.1.3, 1.2.1.5 | SGB_021__k141_40548_2 or SGB_021__k141_45155_50 | -
Aldehyde dehydrogenase (acetaldehyde, NADP) | Acetaldehyde + H2O + NADP+ -> Acetate + 2 H+ + NADPH | cytosol | 1.2.1.-, 1.2.1.4, 1.2.1.5 | SGB_021__k141_10811_12 or SGB_021__k141_40548_2 or SGB_021__k141_45155_50 or SGB_021__k141_49883_7 or SGB_021__k141_5075_2 | -
D-xylonate dehydratase | D-Xylonate <-> 2-dehydro-3-deoxy-D-arabinonate + H2O | cytosol | - | SGB_021__k141_53415_8 | -
D-fructose 1-phosphate phosphatase | D-Fructose 1-phosphate + H2O -> D-Fructose + Phosphate | cytosol | - | SGB_021__k141_6900_2 | -
Glycerol-2-phosphate phosphatase | Glycerol 2-phosphate + H2O -> Glycerol + Phosphate | cytosol | 3.1.3.19 | SGB_021__k141_55060_4 | -
Galactokinase | ATP + D-Galactose <-> ADP + Alpha-D-Galactose 1-phosphate + H+ | cytosol | 2.7.1.6 | - | -
UDPglucose--hexose-1-phosphate uridylyltransferase | Alpha-D-Galactose 1-phosphate + UDPglucose <-> D-Glucose 1-phosphate + UDPgalactose | cytosol | 2.7.7.12 | SGB_021__k141_16705_3 | -
UDPglucose 4-epimerase | UDPglucose <-> UDPgalactose | cytosol | 5.1.3.2 | SGB_021__k141_14544_3 or SGB_021__k141_15954_4 or SGB_021__k141_16242_1 or SGB_021__k141_21113_2 or SGB_021__k141_25938_23 or SGB_021__k141_6207_7 or SGB_021__k141_7990_4 | -
Glycolate oxidase | Glycolate + Ubiquinone-8 -> Glyoxylate + Ubiquinol-8 | cytosol | - | SGB_021__k141_52569_4 and SGB_021__k141_52569_5 | -
Glycolate oxidase | Glycolate + Menaquinone 8 -> Glyoxylate + Menaquinol 8 | cytosol | - | SGB_021__k141_55060_1 or (SGB_021__k141_52569_4 and SGB_021__k141_52569_5) | -
Glycolate oxidase | 2-Demethylmenaquinone 8 + Glycolate -> 2-Demethylmenaquinol 8 + Glyoxylate | cytosol | - | SGB_021__k141_52569_4 and SGB_021__k141_52569_5 | -
Phosphogluconate phosphatase | 6-Phospho-D-gluconate + H2O -> D-Gluconate + Phosphate | cytosol | - | SGB_021__k141_6900_2 | -
5-keto-D-gluconate 5-reductase | D-Gluconate + NAD+ <-> 5-Dehydro-D-gluconate + H+ + NADH | cytosol | - | SGB_021__k141_26572_9 or SGB_021__k141_55216_5 | -
5-dehydro-D-gluconate reductase | 5-Dehydro-D-gluconate + H+ + NADPH -> D-Gluconate + NADP+ | cytosol | 1.1.1.69 | SGB_021__k141_26572_9 | -
Glucuronate isomerase (D-glucuronate) | D-Glucuronate <-> D-Fructuronate | cytosol | 5.3.1.12 | - | -
Mannonate oxidoreductase | D-Mannonate + NAD+ <-> D-Fructuronate + H+ + NADH | cytosol | 1.1.1.57 | SGB_021__k141_46714_3 | -
Glucuronate isomerase (D-galacturonate) | D-Galacturonate <-> D-Tagaturonate | cytosol | 5.3.1.12 | - | -
Tagaturonate reductase | D-Altronate + NAD+ <-> H+ + NADH + D-Tagaturonate | cytosol | 1.1.1.58 | - | -
3-phosphohydroxypyruvate phosphatase | 3-Phosphohydroxypyruvate + H2O -> Hydroxypyruvate + Phosphate | cytosol | - | SGB_021__k141_16343_15 | -
Hydroxypyruvate isomerase | Hydroxypyruvate <-> 2-Hydroxy-3-oxopropanoate | cytosol | 5.3.1.22 | SGB_021__k141_46127_13 or SGB_021__k141_50716_6 | -
Tartronate semialdehyde reductase | 2-Hydroxy-3-oxopropanoate + H+ + NADH <-> (R)-Glycerate + NAD+ | cytosol | 1.1.1.60 | SGB_021__k141_49752_5 | -
Hydroxypyruvate reductase (NADH) | H+ + Hydroxypyruvate + NADH -> (R)-Glycerate + NAD+ | cytosol | 1.1.1.26, 1.1.1.29, 1.1.1.81 | SGB_021__k141_18500_5 or SGB_021__k141_53745_9 or SGB_021__k141_56605_15 | -
Hydroxypyruvate reductase (NADPH) | H+ + Hydroxypyruvate + NADPH -> (R)-Glycerate + NADP+ | cytosol | 1.1.1.79, 1.1.1.81 | SGB_021__k141_18500_5 or SGB_021__k141_53745_9 | -
Ketoinositol reductase | 2-Inosose + H+ + NADPH -> Myo-Inositol + NADP+ | cytosol | - | SGB_021__k141_24684_3 or SGB_021__k141_52569_3 | -
Lyxose isomerase | L-Lyxose -> L-Xylulose | cytosol | 5.3.1.- | SGB_021__k141_12179_12 | -
L-xylulokinase | ATP + L-Xylulose -> ADP + H+ + L-Xylulose 5-phosphate | cytosol | 2.7.1.53 | - | -
L-xylulose 5-phosphate 3-epimerase | L-Xylulose 5-phosphate -> L-Ribulose 5-phosphate | cytosol | 5.-.-.-, 5.1.3.22 | SGB_021__k141_15625_28 or SGB_021__k141_56191_5 | -
2-methylcitrate dehydratase | 2-Methylcitrate -> Cis-2-Methylaconitate + H2O | cytosol | 4.2.1.79 | - | -
2-methylisocitrate dehydratase | Cis-2-Methylaconitate + H2O <-> Methylisocitrate | cytosol | 4.2.1.99 | SGB_021__k141_41845_8 | -
D-mannonate hydrolyase | D-Mannonate -> 2-Dehydro-3-deoxy-D-gluconate + H2O | cytosol | 4.2.1.8 | - | -
Propanoyl-CoA:NADP+ 2-oxidoreductase | NADP+ + Propanoyl-CoA <-> H+ + NADPH + Propenoyl-CoA | cytosol | 1.3.1.-, 1.3.1.84 | SGB_021__k141_25938_10 | -
Phosphomannomutase | D-Mannose 1-phosphate <-> D-Mannose 6-phosphate | cytosol | 5.4.2.8 | SGB_021__k141_21023_1 or SGB_021__k141_79_37 | -
Phosphate acetyltransferase | Phosphate + Propanoyl-CoA -> CoA + Propanoyl phosphate | cytosol | 2.3.1.222, 2.3.1.8 | SGB_021__k141_1773_7 or SGB_021__k141_53581_4 | -
L-rhamnose isomerase | L-Rhamnose <-> L-Rhamnulose | cytosol | 5.3.1.14 | SGB_021__k141_12179_12 | -
Rhamnulokinase | ATP + L-Rhamnulose -> ADP + H+ + L-Rhamnulose 1-phosphate | cytosol | 2.7.1.5 | SGB_021__k141_40140_4 | -
Rhamnulose-1-phosphate aldolase | L-Rhamnulose 1-phosphate <-> Dihydroxyacetone phosphate + L-Lactaldehyde | cytosol | 4.1.2.19 | - | -
Alkaline phosphatase | Dihydroxyacetone phosphate + H2O -> Dihydroxyacetone + Phosphate | cytosol | 3.1.3.1, 3.1.3.2 | SGB_021__k141_5075_10 or SGB_021__k141_52386_5 or SGB_021__k141_6900_2 | -
Dihydroxyacetone phosphotransferase | Dihydroxyacetone + Phosphoenolpyruvate -> Dihydroxyacetone phosphate + Pyruvate | cytosol | 2.7.1.121 | SGB_021__k141_31431_6 or (SGB_021__k141_31431_5 and SGB_021__k141_54034_18) | -
Lactaldehyde dehydrogenase | H2O + L-Lactaldehyde + NAD+ -> 2 H+ + L-Lactate + NADH | cytosol | 1.2.1.22 | SGB_021__k141_40548_2 or SGB_021__k141_45155_50 | -
Sucrose hydrolyzing enzyme | H2O + Sucrose -> D-Fructose + D-Glucose | cytosol | 2.4.1.10, 2.4.1.4, 2.4.1.9, 3.2.1.10, 3.2.1.20, 3.2.1.26, 3.2.1.48 | SGB_021__k141_42221_2 | -
Trehalose-6-phosphate hydrolase | H2O + Alpha,alpha'-Trehalose 6-phosphate -> D-Glucose 6-phosphate + D-Glucose | cytosol | 3.2.1.122, 3.2.1.93 | SGB_021__k141_42221_2 | -
Uridine hydrolase | H2O + Uridine -> D-Ribose + Uracil | cytosol | 3.2.2.3 | SGB_021__k141_21113_4 or SGB_021__k141_41855_4 | -
Xylose isomerase | D-Xylose <-> D-Xylulose | cytosol | 5.3.1.5 | SGB_021__k141_44375_1 | -
Xylulokinase | ATP + D-Xylulose -> ADP + H+ + D-Xylulose 5-phosphate | cytosol | 2.7.1.17 | SGB_021__k141_37197_8 | -
Amylomaltase (maltotriose) | Maltose + Maltotriose -> D-Glucose + Maltotetraose | cytosol | 2.4.1.25 | SGB_021__k141_22248_2 | -
Amylomaltase (maltotetraose) | Maltose + Maltotetraose -> D-Glucose + Maltopentaose | cytosol | 2.4.1.25 | SGB_021__k141_22248_2 | -
Amylomaltase (maltopentaose) | Maltose + Maltopentaose -> D-Glucose + Maltohexaose | cytosol | 2.4.1.25 | SGB_021__k141_22248_2 | -
Amylomaltase (maltohexaose) | Maltose + Maltohexaose -> D-Glucose + Maltoheptaose | cytosol | 2.4.1.25 | SGB_021__k141_22248_2 | -
Maltodextrin glucosidase (maltoheptaose) | H2O + Maltoheptaose -> D-Glucose + Maltohexaose | cytosol | 3.2.1.20 | SGB_021__k141_42221_2 | -
Maltodextrin glucosidase (maltohexaose) | H2O + Maltohexaose -> D-Glucose + Maltopentaose | cytosol | 3.2.1.20 | SGB_021__k141_42221_2 | -
Maltodextrin glucosidase (maltopentaose) | H2O + Maltopentaose -> D-Glucose + Maltotetraose | cytosol | 3.2.1.20, 3.2.1.74 | SGB_021__k141_42221_2 | -
Maltodextrin glucosidase (maltotetraose) | H2O + Maltotetraose -> D-Glucose + Maltotriose | cytosol | - | SGB_021__k141_42221_2 | -
Maltodextrin glucosidase (maltotriose) | H2O + Maltotriose -> D-Glucose + Maltose | cytosol | 3.2.1.20 | SGB_021__k141_42221_2 | -
Maltose trehalose isomerase | Trehalose <-> Maltose | cytosol | 5.4.99.16 | SGB_021__k141_37767_2 or SGB_021__k141_51849_14 | -
Maltooligosyltrehalose synthase (maltotetraose) | Maltotetraose -> Maltosyltrehalose | cytosol | - | - | -
Maltooligosyltrehalose trehalohydrolase (maltosyltrehalose) | H2O + Maltosyltrehalose -> Maltose + Trehalose | cytosol | - | SGB_021__k141_37767_5 | -
Maltooligosyltrehalose synthase (maltopentaose) | Maltopentaose -> Maltotriosyltrehalose | cytosol | - | - | -
Maltooligosyltrehalose trehalohydrolase (maltotriosyltrehalose) | H2O + Maltotriosyltrehalose -> Maltotriose + Trehalose | cytosol | - | SGB_021__k141_37767_5 | -
Maltooligosyltrehalose synthase (maltohexaose) | Maltohexaose -> Maltotetraosyltrehalose | cytosol | - | - | -
Maltooligosyltrehalose trehalohydrolase (maltotetraosyltrehalose) | H2O + Maltotetraosyltrehalose -> Maltotetraose + Trehalose | cytosol | - | SGB_021__k141_37767_5 | -
Maltooligosyltrehalose synthase (maltoheptaose) | Maltoheptaose -> Maltopentaosyltrehalose | cytosol | - | - | -
Maltooligosyltrehalose trehalohydrolase (maltopentaosyltrehalose) | H2O + Maltopentaosyltrehalose -> Maltopentaose + Trehalose | cytosol | - | SGB_021__k141_37767_5 | -